Benzoate degradation in an organism or community that the file does not name
Subsystem of 1496.5996.PATRIC.KEGGprot.bhi (csbl/cdifficile_diet_interactions), a genome-scale metabolic model of an organism or community that the file does not name. It holds 4 reactions and 9 genes.
The model file names no subsystems; reactions are grouped by the subsystem or pathway that their identifiers have in BiGG, VMH, KEGG or MetaCyc, so a group may be only a fragment of its pathway.
The model names genes by KEGG entries, such as rsc:RCFBP_11121. These are probably homologs, not this organism's own genes.

reaction | equation | compartment | EC | gene rule | PMID
4-Carboxymuconolactone carboxy-lyase | 4-Carboxymuconolactone + H+ → 3-oxoadipate-enol-lactone + CO2 | cytosol | 4.1.1.44 | rsc:RCFBP_11121 or mhu:Mhun_2735 | -
4-Carboxymethylbut-3-en-4-olide enol-lactonohydrolase | 3-oxoadipate-enol-lactone + H2O ⇌ 3-Oxoadipate + H+ | cytosol | 3.1.1.24 | play:DNR44_016215 or hru:Halru_2066 or fsu:Fisuc_1824 or prt:AUC31_05655 or bcl:ABC1120 | -
2-Hydroxymuconate-Semialdehyde Formylhydrolase | 2-Hydroxymuconic semialdehyde + H2O → Formate + H+ + Oxopent-4-enoate | cytosol | 3.7.1.9 | pnp:IJ22_48610 | -
2,5-Dihydro-5-oxofuran-2-acetate lyase (decyclizing) | cis,cis-Muconate + H+ ⇌ (+)-Muconolactone | cytosol | 5.5.1.1 | bkw:BkAM31D_16425 | -

Genes: rsc:RCFBP_11121, mhu:Mhun_2735, play:DNR44_016215, hru:Halru_2066, fsu:Fisuc_1824, prt:AUC31_05655, bcl:ABC1120, pnp:IJ22_48610, bkw:BkAM31D_16425